One subsystem of KBase model GCF_000023025.1, a genome-scale metabolic model of Teredinibacter turnerae T7901: 13 reactions and 13 genes.
The model file names no subsystems; reactions are grouped by the subsystem or pathway that their identifiers have in BiGG, VMH, KEGG or MetaCyc, so a group may be only a fragment of its pathway.

1. CTP:N-acetylneuraminate cytidylyltransferase, EC 2.7.7.43
   CTP + Neu5Ac → PPi + H+ + CMP-N-acetylneuraminate  (cytosol)
   Genes: TERTU_RS05775

2. N-Acetyl-D-glucosamine-6-phosphate amidohydrolase, EC 3.5.1.25
   H2O + N-Acetyl-D-glucosamine 6-phosphate ⇌ Acetate + D-Glucosamine phosphate  (cytosol)
   Genes: TERTU_RS03535

3. D-glucosamine-6-phosphate aminohydrolase (ketol isomerizing), EC 3.5.99.6
   H2O + D-Glucosamine phosphate → NH3 + D-fructose-6-phosphate  (cytosol)
   Genes: TERTU_RS03540

4. D-Glucosamine 1-phosphate 1,6-phosphomutase, EC 5.4.2.10
   D-Glucosamine1-phosphate ⇌ D-Glucosamine phosphate  (cytosol)
   Genes: TERTU_RS14425

5. UDP-N-acetylmuramate:NADP+ oxidoreductase, EC 1.1.1.158, 1.3.1.98
   NADP + UDP-MurNAc ⇌ NADPH + H+ + UDP-N-acetylglucosamine enolpyruvate  (cytosol)
   Genes: TERTU_RS10890

6. Phosphoenolpyruvate:UDP-N-acetyl-D-glucosamine 1-carboxyvinyl-transferase, EC 2.5.1.7
   UDP-N-acetylglucosamine + Phosphoenolpyruvate ⇌ Phosphate + UDP-N-acetylglucosamine enolpyruvate  (cytosol)
   Genes: TERTU_RS16885

7. chitobiose N-acetylglucosaminohydrolase, EC 3.2.1.52
   H2O + Chitobiose → 2 N-Acetyl-D-glucosamine  (cytosol)
   Genes: TERTU_RS03520

8. N-acetyl-D-glucosamine 2-epimerase, EC 2.7.1.59, 5.1.3.8
   N-Acetyl-D-glucosamine ⇌ N-Acetyl-D-mannosamine  (cytosol)
   Genes: TERTU_RS18200

9. Acetyl-CoA:D-glucosamine-1-phosphate N-acetyltransferase, EC 2.3.1.157
   Acetyl-CoA + D-Glucosamine1-phosphate → CoA + H+ + N-Acetyl-D-glucosamine1-phosphate  (cytosol)
   Genes: TERTU_RS19310

10. UTP:N-acetyl-alpha-D-glucosamine-1-phosphate uridylyltransferase, EC 2.7.7.23
   UTP + N-Acetyl-D-glucosamine1-phosphate ⇌ PPi + UDP-N-acetylglucosamine  (cytosol)
   Genes: TERTU_RS19310

11. UDP-N-acetyl-D-glucosamine 2-epimerase, EC 3.2.1.183, 5.1.3.14
   H2O + UDP-N-acetylglucosamine → UDP + N-Acetyl-D-mannosamine  (cytosol)
   Genes: TERTU_RS05790

12. UDP-N-acetyl-D-glucosamine 4-epimerase, EC 5.1.3.2, 5.1.3.7
   UDP-N-acetylglucosamine ⇌ UDP-N-acetyl-D-galactosamine  (cytosol)
   Genes: TERTU_RS13920 and TERTU_RS05810 and TERTU_RS08865

13. UDP-N-acetyl-D-glucosamine 2-epimerase, EC 5.1.3.14
   UDP-N-acetylglucosamine ⇌ UDP-N-acetyl-D-mannosamine  (cytosol)
   Genes: TERTU_RS05790

Subsystem: Amino sugar and nucleotide sugar metabolism